S-Adenosyl-L-Methionine Biosynthesis (SMP0436379)

Organism: Escherichia coli ED1a
Category: Metabolite Pathway / Metabolic
Propagated by homology from SMP0000857

Summary
S-adenosyl-L-methionine biosynthesis(SAM) is synthesized in the cytosol of the cell from L-methionine and ATP. This reaction is catalyzed by methionine adenosyltransferase. L methione is taken up from the environment through a complex reaction coupled transport and then proceeds too synthesize the s adenosylmethionine through a adenosylmethionine synthase. S-adenosylmethionine then interacts with a hydrogen ion through an adenosylmethionine decarboxylase resulting in a carbon dioxide and a S-adenosyl 3-methioninamine. This compound interacts with a putrescine through a spermidine synthase resulting in a spermidine, a hydrogen ion and a S-methyl-5'-thioadenosine. The latter compound is degraded by interacting with a water molecule through a 5' methylthioadenosine nucleosidase resulting in an adenine and a S-methylthioribose which is then release into the environment

References
PMID 9278503, PMID 16738553, PMID 7904973, PMID 12169620, PMID 1459951